ROS detoxification in Helicobacter pylori GAM265BSii
Subsystem of AGORA2 Helicobacter pylori GAM265BSii, a genome-scale metabolic model of Helicobacter pylori GAM265BSii, version 2.01. It holds 3 reactions and 6 genes.
Reactions are grouped by the subsystem they have in other AGORA2 strains.

1. Superoxide Dismutase, EC 1.15.1.1
   2 proton + 2 superoxide -> Hydrogen peroxide + O2  (cytoplasm)
   Genes: HMPREF1421_RS06475
   KEGG R00275; MetaNetX MNXR104498

2. hydrogen peroxide reductase (thioredoxin), EC 1.11.1.7
   Hydrogen peroxide + Reduced thioredoxin -> 2 Water + Oxidized thioredoxin  (cytoplasm)
   Genes: HMPREF1421_RS05690 or HMPREF1421_RS06595
   MetaNetX MNXR84323

3. Hydrogen-Peroxide:Hydrogen-Peroxide Oxidoreductase Ec:1.11.1.6
   2 Hydrogen peroxide -> 2 Water + O2  (cytoplasm)
   Genes: HMPREF1421_RS02700 or HMPREF1421_RS08385 or WP_001958480.1 or WP_001958480.1 or HMPREF1421_RS08385 or HMPREF1421_RS02700
   MetaNetX MNXR1045